A KEGG organism pathway
Organism: Labrenzia sp. THAF35 (Prokaryotes > Bacteria > Alphaproteobacteria > Labrenzia) (part 3 of 3)
The steps and any description are KEGG's general ones. This genome's genes are matched to them by orthology.

[Further reactions]
- Phosphatidylethanolamine <=> Phosphatidyl-N-methylethanolamine. S-Adenosyl-L-methionine + Phosphatidylethanolamine <=> S-Adenosyl-L-homocysteine + Phosphatidyl-N-methylethanolamine (R02056, EC 2.1.1.17). Catalysed by phosphatidylethanolamine/phosphatidyl-N-methylethanolamine N-methyltransferase: FIU93_04030.
- Phosphatidyl-N-methylethanolamine <=> Phosphatidyl-N-dimethylethanolamine. S-Adenosyl-L-methionine + Phosphatidyl-N-methylethanolamine <=> S-Adenosyl-L-homocysteine + Phosphatidyl-N-dimethylethanolamine (R03424, EC 2.1.1.71). Catalysed by phosphatidylethanolamine/phosphatidyl-N-methylethanolamine N-methyltransferase: FIU93_04030.
- Phosphatidyl-N-dimethylethanolamine <=> Phosphatidylcholine. S-Adenosyl-L-methionine + Phosphatidyl-N-dimethylethanolamine <=> S-Adenosyl-L-homocysteine + Phosphatidylcholine (R01320, EC 2.1.1.71). Catalysed by phosphatidylethanolamine/phosphatidyl-N-methylethanolamine N-methyltransferase: FIU93_04030.
- ADP <=> ATP. ATP + NDP <=> ADP + Nucleoside triphosphate (R00331, EC 2.7.4.6). Catalysed by nucleoside-diphosphate kinase: ndk (FIU93_23765).
- L-Glutamate 5-semialdehyde <=> L-Glutamyl 5-phosphate. L-Glutamate 5-semialdehyde + Orthophosphate + NADP+ <=> L-Glutamyl 5-phosphate + NADPH + H+ (R03313, EC 1.2.1.41). Catalysed by glutamate-5-semialdehyde dehydrogenase: proA3 (FIU93_27455).
- N-Acetyl-L-glutamate 5-semialdehyde <=> N-Acetyl-L-glutamate 5-phosphate. N-Acetyl-L-glutamate 5-semialdehyde + Orthophosphate + NADP+ <=> N-Acetyl-L-glutamate 5-phosphate + NADPH + H+ (R03443, EC 1.2.1.38). Catalysed by N-acetyl-gamma-glutamyl-phosphate reductase: argC (FIU93_06445).
- L-Ornithine <=> Putrescine. L-Ornithine <=> Putrescine + CO2 (R00670, EC 4.1.1.17). Catalysed by ornithine decarboxylase: ldc1 (FIU93_14655), ldc2 (FIU93_17075).
- L-Ornithine <=> L-Proline. L-Ornithine <=> L-Proline + Ammonia (R00671, EC 4.3.1.12). Catalysed by ornithine cyclodeaminase: rapL2 (FIU93_05740).
- sn-Glycerol 3-phosphate <=> Glycerone phosphate. sn-Glycerol 3-phosphate + NAD+ <=> Glycerone phosphate + NADH + H+ (R00842, EC 1.1.1.94). Catalysed by glycerol-3-phosphate dehydrogenase (NAD(P)+): gpsA (FIU93_08660).
- sn-Glycerol 3-phosphate <=> Glycerone phosphate. sn-Glycerol 3-phosphate + NADP+ <=> Glycerone phosphate + NADPH + H+ (R00844, EC 1.1.1.94). Catalysed by glycerol-3-phosphate dehydrogenase (NAD(P)+): gpsA.
- sn-Glycerol 3-phosphate <=> Glycerone phosphate. sn-Glycerol 3-phosphate + FAD <=> Glycerone phosphate + FADH2 (R00848, EC 1.1.5.3). Catalysed by glycerol-3-phosphate dehydrogenase: glpD1 (FIU93_09755), glpD2 (FIU93_10710).
- sn-Glycerol 3-phosphate <=> 1-Acyl-sn-glycerol 3-phosphate. Acyl phosphate + sn-Glycerol 3-phosphate <=> 1-Acyl-sn-glycerol 3-phosphate + Orthophosphate (R12241, EC 2.3.1.275). Catalysed by acyl phosphate:glycerol-3-phosphate acyltransferase: plsY (FIU93_23425).
- D-Ribulose 5-phosphate <=> D-Xylulose 5-phosphate (R01529, EC 5.1.3.1). Catalysed by ribulose-phosphate 3-epimerase: rpe (FIU93_16850).
- 2-Polyprenyl-6-methoxyphenol <=> 2-Polyprenyl-6-methoxy-1,4-benzoquinone. 2-Polyprenyl-6-methoxyphenol + Oxygen <=> 2-Polyprenyl-6-methoxy-1,4-benzoquinone + H2O (R08773, EC 1.14.13.-). Catalysed by 2-octaprenyl-6-methoxyphenol hydroxylase: ubiI, ubiF.
- 2-Polyprenyl-6-methoxy-1,4-benzoquinone <=> 2-Polyprenyl-3-methyl-6-methoxy-1,4-benzoquinone. 2-Polyprenyl-6-methoxy-1,4-benzoquinone + S-Adenosyl-L-methionine <=> 2-Polyprenyl-3-methyl-6-methoxy-1,4-benzoquinone + S-Adenosyl-L-homocysteine (R08774). Catalysed by demethylmenaquinone methyltransferase / 2-methoxy-6-polyprenyl-1,4-benzoquinol methylase: ubiE2.
- D-Fructose 1,6-bisphosphate <=> Glycerone phosphate + D-Glyceraldehyde 3-phosphate (R01068, EC 4.1.2.13). Catalysed by fructose-bisphosphate aldolase, class II: fda1 (FIU93_10395), fda2 (FIU93_29535).
- D-Glyceraldehyde 3-phosphate <=> Glycerone phosphate (R01015, EC 5.3.1.1). Catalysed by triosephosphate isomerase (TIM): tpiA1 (FIU93_19920).
- D-Glyceraldehyde 3-phosphate <=> 3-Phospho-D-glyceroyl phosphate. D-Glyceraldehyde 3-phosphate + Orthophosphate + NAD+ <=> 3-Phospho-D-glyceroyl phosphate + NADH + H+ (R01061, EC 1.2.1.12). Catalysed by glyceraldehyde 3-phosphate dehydrogenase (phosphorylating): gapB (FIU93_01305), gap1 (FIU93_10425), gap2 (FIU93_13300).
- D-Glyceraldehyde 3-phosphate + D-Fructose 6-phosphate <=> D-Erythrose 4-phosphate + D-Xylulose 5-phosphate. D-Fructose 6-phosphate + D-Glyceraldehyde 3-phosphate <=> D-Erythrose 4-phosphate + D-Xylulose 5-phosphate (R01067, EC 2.2.1.1). Catalysed by transketolase: tktA1 (FIU93_10430), tktA2 (FIU93_29510).
- D-Glyceraldehyde 3-phosphate + Sedoheptulose 7-phosphate <=> D-Xylulose 5-phosphate + D-Ribose 5-phosphate. Sedoheptulose 7-phosphate + D-Glyceraldehyde 3-phosphate <=> D-Ribose 5-phosphate + D-Xylulose 5-phosphate (R01641, EC 2.2.1.1). Catalysed by transketolase: tktA1, tktA2.
- D-Ribose 5-phosphate <=> 5-Phospho-alpha-D-ribose 1-diphosphate. ATP + D-Ribose 5-phosphate <=> AMP + 5-Phospho-alpha-D-ribose 1-diphosphate (R01049, EC 2.7.6.1). Catalysed by ribose-phosphate pyrophosphokinase: prs (FIU93_13045).
- D-Ribose 5-phosphate <=> D-Ribulose 5-phosphate (R01056, EC 5.3.1.6). Catalysed by ribose 5-phosphate isomerase A: rpiA (FIU93_24240).
- D-Glyceraldehyde 3-phosphate + Sedoheptulose 7-phosphate <=> D-Erythrose 4-phosphate + D-Fructose 6-phosphate. Sedoheptulose 7-phosphate + D-Glyceraldehyde 3-phosphate <=> D-Erythrose 4-phosphate + D-Fructose 6-phosphate (R08575, EC 2.2.1.2). Catalysed by transaldolase: tal1 (FIU93_03380), tal2 (FIU93_09310).
- D-Fructose 6-phosphate <=> D-Fructose 1,6-bisphosphate. D-Fructose 1,6-bisphosphate + H2O <=> D-Fructose 6-phosphate + Orthophosphate (R00762, EC 3.1.3.11). Catalysed by fructose-1,6-bisphosphatase I: fbp2 (FIU93_29530); fructose-1,6-bisphosphatase II / sedoheptulose-1,7-bisphosphatase: glpX (FIU93_22080).
- 2-Oxoadipate <=> Glutaryl-CoA. 2-Oxoadipate + CoA + NAD+ <=> Glutaryl-CoA + CO2 + NADH + H+ (R01933, EC 1.2.1.-). Catalysed by dihydrolipoyl dehydrogenase: lpd1, lpd2; 2-oxoglutarate dehydrogenase E2 component (dihydrolipoamide succinyltransferase): sucB.
- Glutaryl-CoA <=> Crotonoyl-CoA. Glutaryl-CoA + Electron-transferring flavoprotein <=> Crotonoyl-CoA + Reduced electron-transferring flavoprotein + CO2 (R02488, EC 1.3.8.6). Catalysed by glutaryl-CoA dehydrogenase: acdA1 (FIU93_04550).
- Indole <=> L-Tryptophan. L-Serine + Indole <=> L-Tryptophan + H2O (R00674, EC 4.2.1.20). Catalysed by tryptophan synthase alpha chain: trpA; tryptophan synthase beta chain: trpB.
- L-Arginine <=> Urea + L-Ornithine. L-Arginine + H2O <=> L-Ornithine + Urea (R00551, EC 3.5.3.1). Catalysed by arginase: arcA (FIU93_05745).
- Urea-1-carboxylate <=> CO2. Urea-1-carboxylate + H2O <=> 2 CO2 + 2 Ammonia (R00005, EC 3.5.1.54). Catalysed by allophanate hydrolase: atzF (FIU93_19470).
- Agmatine <=> Putrescine. Agmatine + H2O <=> Putrescine + Urea (R01157, EC 3.5.3.11). Catalysed by agmatinase: pah1 (FIU93_05415), FIU93_12920, pah2 (FIU93_20330), speB (FIU93_22130).
- Propanoyl-CoA <=> (S)-Methylmalonyl-CoA. ATP + Propanoyl-CoA + HCO3- <=> ADP + Orthophosphate + (S)-Methylmalonyl-CoA (R01859, EC 6.4.1.3). Catalysed by propionyl-CoA carboxylase alpha subunit: accA3 (FIU93_18705); propionyl-CoA carboxylase beta subunit: accD2 (FIU93_18685).
- Prephenate <=> 3-(4-Hydroxyphenyl)pyruvate. Prephenate + NAD+ <=> 3-(4-Hydroxyphenyl)pyruvate + CO2 + NADH + H+ (R01728, EC 1.3.1.12). Catalysed by cyclohexadieny/prephenate dehydrogenase: FIU93_06560.
- Isocitrate <=> Oxalosuccinate. Isocitrate + NADP+ <=> Oxalosuccinate + NADPH + H+ (R01899, EC 1.1.1.42). Catalysed by isocitrate dehydrogenase: icd1 (FIU93_16445), icd2 (FIU93_16520).
- Oxalosuccinate <=> 2-Oxoglutarate. Oxalosuccinate <=> 2-Oxoglutarate + CO2 (R00268, EC 1.1.1.42). Catalysed by isocitrate dehydrogenase: icd1, icd2.
- (S)-Malate <=> Fumarate. (S)-Malate <=> Fumarate + H2O (R01082, EC 4.2.1.2). Catalysed by fumarate hydratase, class I: fumA (FIU93_22300); fumarate hydratase, class II: fumC (FIU93_19620).
- D-Glucose 1-phosphate <=> alpha-D-Glucose 6-phosphate (R00959, EC 5.4.2.2). Catalysed by phosphomannomutase / phosphoglucomutase: algC.
- alpha-D-Glucose 6-phosphate <=> beta-D-Glucose 6-phosphate (R02739, EC 5.3.1.9). Catalysed by glucose-6-phosphate isomerase: pgi (FIU93_15435).
- beta-D-Glucose 6-phosphate <=> D-Glucono-1,5-lactone 6-phosphate. beta-D-Glucose 6-phosphate + NADP+ <=> D-Glucono-1,5-lactone 6-phosphate + NADPH + H+ (R02736, EC 1.1.1.363, 1.1.1.49). Catalysed by glucose-6-phosphate 1-dehydrogenase: zwf (FIU93_15470).
- 6-Phospho-D-gluconate <=> D-Ribulose 5-phosphate. 6-Phospho-D-gluconate + NADP+ <=> D-Ribulose 5-phosphate + CO2 + NADPH + H+ (R01528, EC 1.1.1.44). Catalysed by 6-phosphogluconate dehydrogenase: gntZ (FIU93_10865).
- 6-Phospho-D-gluconate <=> D-Ribulose 5-phosphate. 6-Phospho-D-gluconate + NAD+ <=> D-Ribulose 5-phosphate + CO2 + NADH + H+ (R10221, EC 1.1.1.343). Catalysed by 6-phosphogluconate dehydrogenase: gntZ.
- beta-D-Glucose 6-phosphate <=> D-Glucono-1,5-lactone 6-phosphate. beta-D-Glucose 6-phosphate + NAD+ <=> D-Glucono-1,5-lactone 6-phosphate + NADH + H+ (R10907, EC 1.1.1.363). Catalysed by glucose-6-phosphate 1-dehydrogenase: zwf.
- alpha-D-Glucose 6-phosphate <=> beta-D-Fructose 6-phosphate (R02740, EC 5.3.1.9). Catalysed by glucose-6-phosphate isomerase: pgi.
- alpha-D-Glucose 6-phosphate <=> D-Fructose 6-phosphate (R13199, EC 5.3.1.9). Catalysed by glucose-6-phosphate isomerase: pgi.
- D-Glucose 1-phosphate <=> D-Glucose 6-phosphate (R08639, EC 5.4.2.2). Catalysed by phosphomannomutase / phosphoglucomutase: algC.
- D-Glucose 6-phosphate <=> D-Glucose. ATP + D-Glucose <=> ADP + D-Glucose 6-phosphate (R00299, EC 2.7.1.2). Catalysed by glucokinase: glk1 (FIU93_02355), glk2 (FIU93_04870).
- D-Glucono-1,5-lactone <=> D-Gluconic acid. D-Glucono-1,5-lactone + H2O <=> D-Gluconic acid (R01519, EC 3.1.1.17). Catalysed by gluconolactonase: gnl (FIU93_29105).
- D-Gluconic acid <=> 6-Phospho-D-gluconate. ATP + D-Gluconic acid <=> ADP + 6-Phospho-D-gluconate (R01737, EC 2.7.1.12). Catalysed by gluconokinase: gntK (FIU93_26275).
- D-Glucose 6-phosphate <=> D-Fructose 6-phosphate (R00771, EC 5.3.1.9). Catalysed by glucose-6-phosphate isomerase: pgi.
- 1D-myo-Inositol 3-phosphate <=> myo-Inositol. 1D-myo-Inositol 3-phosphate + H2O <=> myo-Inositol + Orthophosphate (R01187, EC 3.1.3.25). Catalysed by myo-inositol-1(or 4)-monophosphatase: suhB1 (FIU93_00785), suhB2 (FIU93_08785), suhB3 (FIU93_10375), suhB4 (FIU93_23955).
- myo-Inositol <=> 2,4,6/3,5-Pentahydroxycyclohexanone. myo-Inositol + NAD+ <=> 2,4,6/3,5-Pentahydroxycyclohexanone + NADH + H+ (R01183, EC 1.1.1.18). Catalysed by myo-inositol 2-dehydrogenase / D-chiro-inositol 1-dehydrogenase: idhA1 (FIU93_11065), yteT2 (FIU93_24970).
- L-Homoserine <=> O-Succinyl-L-homoserine. Succinyl-CoA + L-Homoserine <=> CoA + O-Succinyl-L-homoserine (R01777, EC 2.3.1.46). Catalysed by homoserine O-acetyltransferase/O-succinyltransferase: metX1 (FIU93_06545), metX2 (FIU93_29785).
- O-Succinyl-L-homoserine <=> Succinate + L-Cystathionine. O-Succinyl-L-homoserine + L-Cysteine <=> L-Cystathionine + Succinate (R03260, EC 2.5.1.48). Catalysed by cystathionine gamma-synthase: metB (FIU93_22430).
- Succinate <=> Succinyl-CoA. ATP + Succinate + CoA <=> ADP + Orthophosphate + Succinyl-CoA (R00405, EC 6.2.1.5). Catalysed by succinyl-CoA synthetase alpha subunit: sucD (FIU93_03455); succinyl-CoA synthetase beta subunit: sucC (FIU93_03465).
- Succinate <=> Fumarate. Quinone + Succinate <=> Hydroquinone + Fumarate (R02164, EC 1.3.5.1). Catalysed by succinate dehydrogenase flavoprotein subunit: sdhA (FIU93_03560); succinate dehydrogenase iron-sulfur subunit: sdhB (FIU93_03550); succinate dehydrogenase cytochrome b subunit: sdhC (FIU93_03570); succinate dehydrogenase membrane anchor subunit: FIU93_03565.
- L-Threonine <=> Glycine. L-Threonine <=> Glycine + Acetaldehyde (R00751, EC 4.1.2.48). Catalysed by threonine aldolase: ltaE (FIU93_10125).
- L-Threonine <=> 2-Oxobutanoate. L-Threonine <=> 2-Oxobutanoate + Ammonia (R00996, EC 4.3.1.19). Catalysed by threonine dehydratase: ilvA, tdcB1, tdcB2, tdcB3.
- beta-Citronellol <=> (R)-(+)-Citronellal. beta-Citronellol + NAD+ <=> (R)-(+)-Citronellal + NADH + H+ (R10125, EC 1.1.1.-). Catalysed by citronellol/citronellal dehydrogenase: fabL2 (FIU93_28610).
- Penicillin <=> Penicilloic acid. Penicillin + H2O <=> Penicilloic acid (R06363, EC 3.5.2.6). Catalysed by beta-lactamase class A: blaP (FIU93_26165).
- Fe-coproporphyrin III <=> Coproporphyrin III. Fe-coproporphyrin III + 2 H+ <=> Coproporphyrin III + Fe2+ (R11329, EC 4.99.1.9). Catalysed by protoporphyrin/coproporphyrin ferrochelatase: hemH.
- Aminofructose 6-phosphate <=> Iminoerythrose 4-phosphate. Aminofructose 6-phosphate + D-Ribose 5-phosphate <=> Iminoerythrose 4-phosphate + Sedoheptulose 7-phosphate (R06590, EC 2.2.1.1). Catalysed by transketolase: tktA1, tktA2.
- AMP <=> ADP. ATP + AMP <=> 2 ADP (R00127, EC 2.7.4.3). Catalysed by adenylate kinase: adk (FIU93_18555).
- IMP <=> 1-(5'-Phosphoribosyl)-5-formamido-4-imidazolecarboxamide. IMP + H2O <=> 1-(5'-Phosphoribosyl)-5-formamido-4-imidazolecarboxamide (R01127, EC 3.5.4.10). Catalysed by phosphoribosylaminoimidazolecarboxamide formyltransferase / IMP cyclohydrolase: purH (FIU93_06420).
- IMP <=> Xanthosine 5'-phosphate. IMP + NAD+ + H2O <=> Xanthosine 5'-phosphate + NADH + H+ (R01130, EC 1.1.1.205). Catalysed by IMP dehydrogenase: guaB2 (FIU93_20585).
- Xanthosine 5'-phosphate <=> Xanthine. Xanthosine 5'-phosphate + Diphosphate <=> Xanthine + 5-Phospho-alpha-D-ribose 1-diphosphate (R02142, EC 2.4.2.22, 2.4.2.8). Catalysed by hypoxanthine phosphoribosyltransferase: hpt (FIU93_06275); xanthine phosphoribosyltransferase: gpt (FIU93_17925).
- Xanthosine 5'-phosphate <=> Xanthosine. Xanthosine 5'-phosphate + H2O <=> Xanthosine + Orthophosphate (R02719, EC 3.1.3.5). Catalysed by 5'/3'-nucleotidase: surE (FIU93_20830); 5'-nucleotidase / UDP-sugar diphosphatase: yfkN3 (FIU93_26855).
- Xanthosine <=> Xanthine. Xanthosine + Orthophosphate <=> Xanthine + alpha-D-Ribose 1-phosphate (R02297, EC 2.4.2.1). Catalysed by purine-nucleoside phosphorylase: xapA (FIU93_02305).
- Sulfate <=> Adenylyl sulfate. ATP + Sulfate <=> Diphosphate + Adenylyl sulfate (R00529, EC 2.7.7.4). Catalysed by bifunctional enzyme CysN/CysC: cysNC (FIU93_26200); sulfate adenylyltransferase subunit 2: cysD (FIU93_26205).
- L-Asparagine <=> L-Aspartate. ATP + L-Aspartate + L-Glutamine + H2O <=> AMP + Diphosphate + L-Asparagine + L-Glutamate (R00578, EC 6.3.5.4). Catalysed by asparagine synthase (glutamine-hydrolysing): asnB (FIU93_17895).
- N-Acetylornithine <=> L-Ornithine. N-Acetylornithine + H2O <=> Acetate + L-Ornithine (R00669, EC 3.5.1.16). Catalysed by acetylornithine deacetylase: argE1 (FIU93_05190), argE2 (FIU93_14465), argE3 (FIU93_20640), FIU93_27705.
- Ethanol <=> Acetaldehyde. Ethanol + NAD+ <=> Acetaldehyde + NADH + H+ (R00754, EC 1.1.1.1). Catalysed by S-(hydroxymethyl)glutathione dehydrogenase / alcohol dehydrogenase: flhA3 (FIU93_22010).
- 5-Phosphoribosylamine <=> 5-Phospho-alpha-D-ribose 1-diphosphate. 5-Phosphoribosylamine + Diphosphate + L-Glutamate <=> L-Glutamine + 5-Phospho-alpha-D-ribose 1-diphosphate + H2O (R01072, EC 2.4.2.14). Catalysed by amidophosphoribosyltransferase: purF (FIU93_23935).
- L-Leucine <=> 4-Methyl-2-oxopentanoate. L-Leucine + H2O + NAD+ <=> 4-Methyl-2-oxopentanoate + Ammonia + NADH + H+ (R01088, EC 1.4.1.9). Catalysed by leucine dehydrogenase: ldh.
- L-Leucine <=> 4-Methyl-2-oxopentanoate. L-Leucine + 2-Oxoglutarate <=> 4-Methyl-2-oxopentanoate + L-Glutamate (R01090, EC 2.6.1.42). Catalysed by branched-chain amino acid aminotransferase: ilvE1, ilvE2.
- Butanoyl-CoA <=> Crotonoyl-CoA. Butanoyl-CoA + FAD <=> FADH2 + Crotonoyl-CoA (R01175, EC 1.3.8.7). Catalysed by acyl-CoA dehydrogenase: bbsG1 (FIU93_04460), bbsG2 (FIU93_14165), acrC1 (FIU93_14340), mmgC3 (FIU93_16075), FIU93_27225.
- alpha-D-Glucose <=> beta-D-Glucose (R01602, EC 5.1.3.3). Catalysed by aldose 1-epimerase: galM (FIU93_02040), mro (FIU93_02250).
- beta-D-Glucose <=> beta-D-Glucose 6-phosphate. ATP + beta-D-Glucose <=> ADP + beta-D-Glucose 6-phosphate (R01600, EC 2.7.1.2). Catalysed by glucokinase: glk1, glk2.
- Apo-[acyl-carrier protein] <=> Acyl-carrier protein. CoA + Apo-[acyl-carrier protein] <=> Adenosine 3',5'-bisphosphate + Acyl-carrier protein (R01625, EC 2.7.8.7). Catalysed by holo-[acyl-carrier protein] synthase: acpS (FIU93_24795).
- alpha-D-Glucose <=> alpha-D-Glucose 6-phosphate. ATP + alpha-D-Glucose <=> ADP + alpha-D-Glucose 6-phosphate (R01786, EC 2.7.1.2). Catalysed by glucokinase: glk1, glk2.
- (S)-3-Hydroxybutanoyl-CoA <=> Acetoacetyl-CoA. (S)-3-Hydroxybutanoyl-CoA + NAD+ <=> Acetoacetyl-CoA + NADH + H+ (R01975, EC 1.1.1.35). Catalysed by 3-hydroxyacyl-CoA dehydrogenase / enoyl-CoA hydratase / 3-hydroxybutyryl-CoA epimerase: fadJ2 (FIU93_27960).
- N-Acetylornithine <=> N-Acetyl-L-glutamate 5-semialdehyde. N-Acetylornithine + 2-Oxoglutarate <=> N-Acetyl-L-glutamate 5-semialdehyde + L-Glutamate (R02283, EC 2.6.1.11). Catalysed by acetylornithine/N-succinyldiaminopimelate aminotransferase: argD (FIU93_28405).
- Bilirubin beta-diglucuronide <=> D-Urobilinogen. Bilirubin beta-diglucuronide + 2 H2O + 3 Reduced acceptor <=> D-Urobilinogen + 2 D-Glucuronate + 3 Acceptor (R04979, EC 3.2.1.31). Catalysed by beta-glucuronidase: uidA (FIU93_09520).
- Prunasin <=> Mandelonitrile. Prunasin + H2O <=> Mandelonitrile + D-Glucose (R02558, EC 3.2.1.21). Catalysed by beta-glucosidase: bglA.
- (R,R)-Butane-2,3-diol <=> (R)-Acetoin. (R,R)-Butane-2,3-diol + NAD+ <=> (R)-Acetoin + NADH + H+ (R02946, EC 1.1.1.4). Catalysed by meso-butanediol dehydrogenase / (S,S)-butanediol dehydrogenase / diacetyl reductase: polS3.
- Prunasin <=> Amygdalin. Prunasin + D-Glucose <=> Amygdalin + H2O (R02985, EC 3.2.1.21). Catalysed by beta-glucosidase: bglA.
- (S)-3-Hydroxybutanoyl-CoA <=> Crotonoyl-CoA. (S)-3-Hydroxybutanoyl-CoA <=> Crotonoyl-CoA + H2O (R03026, EC 4.2.1.150, 4.2.1.17). Catalysed by enoyl-CoA hydratase: echA1 (FIU93_04080); short-chain-enoyl-CoA hydratase: paaF1 (FIU93_08830), paaF3 (FIU93_13760); 3-hydroxyacyl-CoA dehydrogenase / enoyl-CoA hydratase / 3-hydroxybutyryl-CoA epimerase: fadJ2.
- (S)-2-Methylbutanoyl-CoA <=> 2-Methylbut-2-enoyl-CoA. (S)-2-Methylbutanoyl-CoA + Acceptor <=> 2-Methylbut-2-enoyl-CoA + Reduced acceptor (R03172, EC 1.3.8.7). Catalysed by acyl-CoA dehydrogenase: bbsG1, bbsG2, acrC1, mmgC3, FIU93_27225.
- (S,S)-Butane-2,3-diol <=> (S)-Acetoin. (S,S)-Butane-2,3-diol + NAD+ <=> (S)-Acetoin + NADH + H+ (R03707, EC 1.1.1.76). Catalysed by meso-butanediol dehydrogenase / (S,S)-butanediol dehydrogenase / diacetyl reductase: polS3.
- 5-Phosphoribosylamine <=> 5'-Phosphoribosylglycinamide. ATP + 5-Phosphoribosylamine + Glycine <=> ADP + Orthophosphate + 5'-Phosphoribosylglycinamide (R04144, EC 6.3.4.13). Catalysed by phosphoribosylamine---glycine ligase: purD (FIU93_00805).
- 5'-Phosphoribosylglycinamide <=> 5'-Phosphoribosyl-N-formylglycinamide. 10-Formyltetrahydrofolate + 5'-Phosphoribosylglycinamide <=> Tetrahydrofolate + 5'-Phosphoribosyl-N-formylglycinamide (R04325, EC 2.1.2.2). Catalysed by phosphoribosylglycinamide formyltransferase 1: purN (FIU93_23610).
- 5'-Phosphoribosyl-N-formylglycinamide <=> 2-(Formamido)-N1-(5'-phosphoribosyl)acetamidine. ATP + 5'-Phosphoribosyl-N-formylglycinamide + L-Glutamine + H2O <=> ADP + Orthophosphate + 2-(Formamido)-N1-(5'-phosphoribosyl)acetamidine + L-Glutamate (R04463, EC 6.3.5.3). Catalysed by phosphoribosylformylglycinamidine synthase subunit PurS: FIU93_16780; phosphoribosylformylglycinamidine synthase subunit PurQ / glutaminase: purQ; phosphoribosylformylglycinamidine synthase subunit PurL: purL (FIU93_16725).
- 2-(Formamido)-N1-(5'-phosphoribosyl)acetamidine <=> Aminoimidazole ribotide. ATP + 2-(Formamido)-N1-(5'-phosphoribosyl)acetamidine <=> ADP + Orthophosphate + Aminoimidazole ribotide (R04208, EC 6.3.3.1). Catalysed by phosphoribosylformylglycinamidine cyclo-ligase: purM (FIU93_23605).
- Aminoimidazole ribotide <=> 5-Carboxyamino-1-(5-phospho-D-ribosyl)imidazole. ATP + Aminoimidazole ribotide + HCO3- <=> ADP + Orthophosphate + 5-Carboxyamino-1-(5-phospho-D-ribosyl)imidazole (R07404, EC 6.3.4.18). Catalysed by 5-(carboxyamino)imidazole ribonucleotide synthase: purK (FIU93_10275).
- 5-Carboxyamino-1-(5-phospho-D-ribosyl)imidazole <=> 1-(5-Phospho-D-ribosyl)-5-amino-4-imidazolecarboxylate (R07405, EC 5.4.99.18). Catalysed by 5-(carboxyamino)imidazole ribonucleotide mutase: purE (FIU93_10280).
- 1-(5-Phospho-D-ribosyl)-5-amino-4-imidazolecarboxylate <=> 1-(5'-Phosphoribosyl)-5-amino-4-(N-succinocarboxamide)-imidazole. ATP + 1-(5-Phospho-D-ribosyl)-5-amino-4-imidazolecarboxylate + L-Aspartate <=> ADP + Orthophosphate + 1-(5'-Phosphoribosyl)-5-amino-4-(N-succinocarboxamide)-imidazole (R04591, EC 6.3.2.6). Catalysed by phosphoribosylaminoimidazole-succinocarboxamide synthase: purC (FIU93_16790).
- 1-(5'-Phosphoribosyl)-5-amino-4-(N-succinocarboxamide)-imidazole <=> 1-(5'-Phosphoribosyl)-5-amino-4-imidazolecarboxamide. 1-(5'-Phosphoribosyl)-5-amino-4-(N-succinocarboxamide)-imidazole <=> Fumarate + 1-(5'-Phosphoribosyl)-5-amino-4-imidazolecarboxamide (R04559, EC 4.3.2.2). Catalysed by adenylosuccinate lyase: purB (FIU93_16830).
- 1-(5'-Phosphoribosyl)-5-amino-4-imidazolecarboxamide <=> 1-(5'-Phosphoribosyl)-5-formamido-4-imidazolecarboxamide. 10-Formyltetrahydrofolate + 1-(5'-Phosphoribosyl)-5-amino-4-imidazolecarboxamide <=> Tetrahydrofolate + 1-(5'-Phosphoribosyl)-5-formamido-4-imidazolecarboxamide (R04560, EC 2.1.2.3). Catalysed by phosphoribosylaminoimidazolecarboxamide formyltransferase / IMP cyclohydrolase: purH.
- (2S,3S)-3-Hydroxy-2-methylbutanoyl-CoA <=> 2-Methylacetoacetyl-CoA. (2S,3S)-3-Hydroxy-2-methylbutanoyl-CoA + NAD+ <=> 2-Methylacetoacetyl-CoA + NADH + H+ (R04203, EC 1.1.1.35). Catalysed by 3-hydroxyacyl-CoA dehydrogenase / enoyl-CoA hydratase / 3-hydroxybutyryl-CoA epimerase: fadJ2.
- (2S,3S)-3-Hydroxy-2-methylbutanoyl-CoA <=> 2-Methylbut-2-enoyl-CoA. (2S,3S)-3-Hydroxy-2-methylbutanoyl-CoA <=> 2-Methylbut-2-enoyl-CoA + H2O (R04204, EC 4.2.1.17). Catalysed by enoyl-CoA hydratase: echA1; 3-hydroxyacyl-CoA dehydrogenase / enoyl-CoA hydratase / 3-hydroxybutyryl-CoA epimerase: fadJ2.
- 2-Octaprenyl-6-methoxy-1,4-benzoquinone <=> 2-Octaprenyl-3-methyl-6-methoxy-1,4-benzoquinone. 2-Octaprenyl-6-methoxy-1,4-benzoquinone + S-Adenosyl-L-methionine <=> 2-Octaprenyl-3-methyl-6-methoxy-1,4-benzoquinone + S-Adenosyl-L-homocysteine (R04990). Catalysed by demethylmenaquinone methyltransferase / 2-methoxy-6-polyprenyl-1,4-benzoquinol methylase: ubiE2.
- 2-Octaprenyl-3-methyl-5-hydroxy-6-methoxy-1,4-benzoquinone <=> Ubiquinone-8. 2-Octaprenyl-3-methyl-5-hydroxy-6-methoxy-1,4-benzoquinone + S-Adenosyl-L-methionine <=> Ubiquinone-8 + S-Adenosyl-L-homocysteine (R05614, EC 2.1.1.64). Catalysed by 2-polyprenyl-6-hydroxyphenyl methylase / 3-demethylubiquinone-9 3-methyltransferase: ubiG2.
- Lathosterol <=> 7-Dehydrocholesterol. Lathosterol + 2 Ferrocytochrome b5 + Oxygen + 2 H+ <=> 7-Dehydrocholesterol + 2 Ferricytochrome b5 + 2 H2O (R07215, EC 1.14.19.20). Catalysed by Delta7-sterol 5-desaturase: FIU93_18605.
- meso-2,3-Butanediol <=> (R)-Acetoin. meso-2,3-Butanediol + NAD+ <=> (R)-Acetoin + NADH + H+ (R10505, EC 1.1.1.-). Catalysed by meso-butanediol dehydrogenase / (S,S)-butanediol dehydrogenase / diacetyl reductase: polS3.
- Dihydro-heme d1 <=> Heme d1. Dihydro-heme d1 + Acceptor <=> Heme d1 + Reduced acceptor (R12698). Catalysed by dihydro-heme d1 dehydrogenase: nirS2 (FIU93_29315).
- UDP-glucose <=> D-Glucose 1-phosphate. UTP + D-Glucose 1-phosphate <=> Diphosphate + UDP-glucose (R00289, EC 2.7.7.9). Catalysed by UTP--glucose-1-phosphate uridylyltransferase: gtaB (FIU93_20485).
- D-Fructose <=> D-Fructose 6-phosphate. ATP + D-Fructose <=> ADP + D-Fructose 6-phosphate (R00760, EC 2.7.1.4). Catalysed by fructokinase: kdgK3 (FIU93_15475), mak (FIU93_23265).
- Sucrose 6'-phosphate <=> Sucrose. Sucrose 6'-phosphate + H2O <=> Sucrose + Orthophosphate (R00805, EC 3.1.3.24). Catalysed by sucrose-6-phosphatase: mfppA (FIU93_26000).
- Sucrose <=> D-Fructose. Sucrose + H2O <=> D-Fructose + D-Glucose (R00801, EC 3.2.1.20, 3.2.1.26). Catalysed by alpha-glucosidase: malL (FIU93_01710), yicI (FIU93_09500); beta-fructofuranosidase: FIU93_26005.
- Links UDP-glucose and UDP-6-sulfoquinovose. UDP-glucose + Sulfite <=> UDP-6-sulfoquinovose + H2O (R05775, EC 3.13.1.1). Catalysed by UDP-sulfoquinovose synthase: galE4 (FIU93_18730).
- Prephytoene diphosphate <=> all-trans-Phytoene + Diphosphate (R07270, EC 2.5.1.32). Catalysed by 15-cis-phytoene synthase: crtB.
- Episterol + 2 Ferrocytochrome b5 + Oxygen + 2 H+ <=> 5,7,24(28)-Ergostatrienol + 2 Ferricytochrome b5 + 2 H2O (R07505). Catalysed by Delta7-sterol 5-desaturase: FIU93_18605.
- Enzyme N6-(dihydrolipoyl)lysine + NAD+ <=> Enzyme N6-(lipoyl)lysine + NADH + H+ (R07618, EC 1.8.1.4). Catalysed by dihydrolipoyl dehydrogenase: lpd1, lpd2.

[Other genes on the map]
- hss (FIU93_17085): homospermidine synthase [K00808; EC 2.5.1.44]
- ppdK (FIU93_17615): Pyruvate, phosphate dikinase [K01006; EC 2.7.9.1]
- plsX (FIU93_24635): Phosphate acyltransferase [K03621; EC 2.3.1.274]
- FIU93_04660: ASPIC and UnbV [K21162]
- FIU93_29395: SCP-2 sterol transfer family protein [K24843]

Name of this pathway: Biosynthesis of secondary metabolites - Labrenzia sp. THAF35
KEGG pathway labt01110

[Modules complete in this genome]
- Valine/isoleucine biosynthesis, pyruvate => valine / 2-oxobutanoate => isoleucine (M00019)
- Cysteine biosynthesis, serine => cysteine (M00021)
- Shikimate pathway, phosphoenolpyruvate + erythrose-4P => chorismate (M00022)
- Tryptophan biosynthesis, chorismate => tryptophan (M00023)
- Histidine biosynthesis, PRPP => histidine (M00026)
- Threonine biosynthesis, aspartate => homoserine => threonine (M00018)
- Leucine biosynthesis, 2-oxoisovalerate => 2-oxoisocaproate (M00432)
- dTDP-L-Rha biosynthesis, Glc-1P => dTDP-L-Rha (M00793)
